Cardiolipin Biosynthesis CL(10:0/12:0/20:0/24:0) (SMP0176637)

Organism: Homo sapiens
Category: Metabolite Pathway / Metabolic

Summary:
Cardiolipin (CL) is an important component of the inner mitochondrial membrane where it constitutes about 20% of the total lipid composition. It is essential for the optimal function of numerous enzymes that are involved in mitochondrial energy metabolism (Wikipedia). Cardiolipin biosynthesis occurs mainly in the mitochondria, but there also exists an alternative synthesis route for CDP-diacylglycerol that takes place in the endoplasmic reticulum. This second route may supplement this pathway. All membrane-localized enzymes are coloured dark green in the image. First, dihydroxyacetone phosphate (or glycerone phosphate) from glycolysis is used by the cytosolic enzyme glycerol-3-phosphate dehydrogenase [NAD(+)] to synthesize sn-glycerol 3-phosphate. Second, the mitochondrial outer membrane enzyme glycerol-3-phosphate acyltransferase esterifies an acyl-group to the sn-1 position of sn-glycerol 3-phosphate to form 1-acyl-sn-glycerol 3-phosphate (lysophosphatidic acid or LPA). Third, the enzyme 1-acyl-sn-glycerol-3-phosphate acyltransferase converts LPA into phosphatidic acid (PA or 1,2-diacyl-sn-glycerol 3-phosphate) by esterifying an acyl-group to the sn-2 position of the glycerol backbone. PA is then transferred to the inner mitochondrial membrane to continue cardiolipin synthesis. Fourth, magnesium-dependent phosphatidate cytidylyltransferase catalyzes the conversion of PA into CDP-diacylglycerol. Fifth, CDP-diacylglycerol--glycerol-3-phosphate 3-phosphatidyltransferase synthesizes phosphatidylglycerophosphate (PGP). Sixth, phosphatidylglycerophosphatase and protein-tyrosine phosphatase dephosphorylates PGP to form phosphatidylglycerol (PG). Last, cardiolipin synthase catalyzes the synthesis of cardiolipin by transferring a phosphatidyl group from a second CDP-diacylglycerol to PG. It requires a divalent metal cation cofactor.

Reactions among these elements:
1. Dihydroxyacetone phosphate + NADH => Glycerol 3-phosphate + NAD; enzyme: Glycerol-3-phosphate dehydrogenase [NAD(+)], cytoplasmic (GPD1)
2. Decanoyl-CoA + Glycerol 3-phosphate => Coenzyme A + LysoPA(10:0/0:0); enzyme: Glycerol-3-phosphate acyltransferase (GPAM), glycerol-3-phosphate acyltransferase
3. LysoPA(10:0/0:0) + Lauroyl-CoA => Coenzyme A + PA(10:0/12:0); enzyme: 1-Acyl-sn-glycerol-3-phosphate acyltransferase epsilon

Proteins:
Glycerol-3-phosphate dehydrogenase [NAD(+)], cytoplasmic (GPD1, P21695); 1-Acyl-sn-glycerol-3-phosphate acyltransferase epsilon (AGPAT5, Q9NUQ2); Phosphatidate cytidylyltransferase 2 (CDS2, O95674); CDP-diacylglycerol--glycerol-3-phosphate 3-phosphatidyltransferase, mitochondrial (PGS1, Q32NB8); Phosphatidylglycerophosphatase and protein-tyrosine phosphatase 1 (PTPMT1, Q8WUK0); Cardiolipin synthase (CRLS1, Q9UJA2); Glycerol-3-phosphate acyltransferase

Genes in the diagram:
GPAM

Metabolites:
CDP-DG(10:0/12:0); CDP-DG(20:0/24:0); CL(10:0/12:0/20:0/24:0); Coenzyme A; Cytidine monophosphate; Cytidine triphosphate; Decanoyl-CoA; Dihydroxyacetone phosphate; Glycerol 3-phosphate; Hydrogen Ion; Lauroyl-CoA; LysoPA(10:0/0:0); NAD; NADH; PA(10:0/12:0); PG(16:0/16:0); PGP(10:0/12:0); Phosphate; Pyrophosphate; Water

References:
PMID 16678169, PMID 21173190, PMID 22409430, PMID 16460752, PMID 24549054, PMID 7772607, PMID 14702039, PMID 17974005